Histidine metabolism in [Clostridium] sp. CAG:433 (metagenomic species pangenome msp_0858)
Subsystem of Gut microbiome atlas model msp_0858, a genome-scale metabolic model of [Clostridium] sp. CAG:433 (metagenomic species pangenome msp_0858). It holds 3 reactions.
The model file names no subsystems; reactions are grouped by the subsystem or pathway that their identifiers have in BiGG, VMH, KEGG or MetaCyc, so a group may be only a fragment of its pathway.

1. 1-(5-Phospho-D-ribosyl)-ATP:pyrophosphate phosphoribosyl-transferase (rxn00789), EC 2.4.2.17
   ATP + PRPP => PPi + Phosphoribosyl-ATP  (cytosol)

2. L-Histidinol-phosphate phosphohydrolase (rxn02160), EC 3.1.3.15
   H2O + L-histidinol-phosphate => Phosphate + H+ + L-Histidinol  (cytosol)

3. 5-Amino-2-oxopentanoate:2-oxoglutarate aminotransferase (rxn02320), EC 2.6.1.9
   2-Oxoglutarate + L-histidinol-phosphate <=> L-Glutamate + imidazole acetol-phosphate  (cytosol)